Steroid degradation in Chromobacterium violaceum (strain ATCC 12472 / DSM 30191 / JCM 1249 / NBRC 12614 / NCIMB 9131 / NCTC 9757)
Subsystem of Path2Models BMID000000140220, a genome-scale metabolic model of Chromobacterium violaceum (strain ATCC 12472 / DSM 30191 / JCM 1249 / NBRC 12614 / NCIMB 9131 / NCTC 9757). It holds 6 reactions.
The model assigns no subsystems; reactions are grouped by the KEGG pathway of their KEGG reaction, so a group may be only a fragment of its pathway. Arrows are two-way because the pipeline did not curate directions.

1. 4,5:9,10-diseco-3-hydroxy-5,9,17-trioxoandrosta-1(10),2-diene-4-oate hydrolase ( (2Z,4Z)-2-hydroxyhexa-2,4-dienoate-forming), EC 3.7.1.17
   H2O + 3-Hydroxy-5,9,17-trioxo-4,5:9,10-disecoandrosta-1(10),2-dien-4-oate <=> H(+) + 2-Hydroxy-cis-hex-2,4-dienoate + 9,17-dioxo-1,2,3,4,10,19-hexanorandrostan-5-oate  (intracellular)

2. 3,4-Dihydroxy-9,10-secoandrosta-1,3,5(10)-triene-9,17-dione:oxygen 4,5-oxidoreductase (decyclizing), EC 1.13.11.25
   H(+) + 3-Hydroxy-5,9,17-trioxo-4,5:9,10-disecoandrosta-1(10),2-dien-4-oate <=> 3,4-dihydroxy-9,10-secoandrosta-1,3,5(10)-triene-9,17-dione + dioxygen  (intracellular)

3. 3-hydroxy-9,10-secoandrosta-1,3,5(10)-triene-9,17-dione,FMNH2:oxygen oxidoreductase, EC 1.14.14.12
   H(+) + H2O + 3,4-dihydroxy-9,10-secoandrosta-1,3,5(10)-triene-9,17-dione + flavin mononucleotide <=> FMNH2 + dioxygen + 3-hydroxy-9,10-secoandrosta-1,3,5(10)-triene-9,17-dione  (intracellular)

4. R09885
   3-hydroxy-9,10-secoandrosta-1,3,5(10)-triene-9,17-dione <=> 9alpha-hydroxyandrosta-1,4-diene-3,17-dione  (intracellular)

5. androsta-1,4-diene-3,17-dione,NADH:oxygen oxidoreductase (9alpha-hydroxylating), EC 1.14.13.142
   H2O + 9alpha-hydroxyandrosta-1,4-diene-3,17-dione + NAD(+) <=> H(+) + NADH(2-) + androsta-1,4-diene-3,17-dione + dioxygen  (intracellular)

6. androstenedione:acceptor Delta1-oxidoreductase, EC 1.3.99.4
   androstenedione + an oxidized electron acceptor <=> AH2 + androsta-1,4-diene-3,17-dione  (intracellular)